Propanoate metabolism in Escherichia coli 3 4870
Subsystem of AGORA2 Escherichia coli 3 4870, a genome-scale metabolic model of Escherichia coli 3 4870, version 2.01. It holds 18 reactions and 31 genes.

- 2-Hydroxybutyrate + NAD+ ⇌ 2-Oxobutanoate + H+ + NADH in the cytosol. 2-Hydroxybutyrate:NAD+ Oxidoreductase (EC 1.1.1.27), encoded by BC29_RS03810. Rhea 36374; KEGG R01000; MetaNetX MNXR94796.
- 2-Oxobutanoate + CoA → Formate + Propanoyl-CoA in the cytosol. 2-Oxobutanoate formate lyase (EC 2.3.1.54), encoded by (BC29_RS01850 or BC29_RS06220) or BC29_RS06220. MetaNetX MNXR3938.
- H2O + Oxaloacetate + Propanoyl-CoA → 2-methylcitrate(3-) + CoA + H+ in the cytosol. 2-Methylcitrate Synthase (EC 2.3.3.5), encoded by BC29_RS22040 or WP_001285914.1. Rhea 23783; KEGG R00931; MetaNetX MNXR101417.
- 2-methylcitrate(3-) → (Z)-but-2-ene-1,2,3-tricarboxylate + H2O in the cytosol. 2-methylcitrate dehydratase (EC 4.2.1.79), encoded by BC29_RS22035 or WP_001275870.1. MetaNetX MNXR33677.
- (Z)-but-2-ene-1,2,3-tricarboxylate + H2O → (2S,3R)-3-hydroxybutane-1,2,3-tricarboxylate in the cytosol. 2-methylisocitrate dehydratase (EC 4.2.1.99), no gene assigned.
- (2S,3R)-3-hydroxybutane-1,2,3-tricarboxylate ⇌ Pyruvate + Succinate in the cytosol. methylisocitrate lyase (EC 4.1.3.30), encoded by WP_000052201.1 or BC29_RS22045. MetaNetX MNXR3442.
- Malonyl-CoA + Pyruvate ⇌ Acetyl-CoA + Oxaloacetate in the cytosol. Malonyl CoA pyruvate carboxytransferase, encoded by BC29_RS00415. MetaNetX MNXR14578.
- (S)-methylmalonyl-CoA(5-) + Pyruvate ⇌ Oxaloacetate + Propanoyl-CoA in the cytosol. S 2 Methyl 3 oxopropanoyl CoA pyruvate carboxyltransferase, encoded by BC29_RS00415. MetaNetX MNXR84576.
- choloyl-CoA(4-) + Propanoyl-CoA ⇌ 3alpha,7alpha,12alpha-trihydroxy-24-oxo-5beta-cholestan-26-oyl-CoA(4-) + CoA in the cytosol. Propanoyl-CoA:acetyl-CoA C-acyltransferase, encoded by WP_001301800.1 or BC29_RS21995.
- phosphate + Propanoyl-CoA → CoA + Propanoyl phosphate in the cytosol. Phosphate acetyltransferase (EC 2.3.1.8), encoded by WP_000086716.1 or BC29_RS09875 or WP_000582946.1. MetaNetX MNXR4501.
- ADP + Propanoyl phosphate ⇌ ATP + Propionate in the cytosol. Propionate kinase (EC 2.7.2.1), encoded by (BC29_RS09880 or BC29_RS06215 or WP_000095707.1) or (WP_001301837.1 or BC29_RS06215) or (BC29_RS06215 or WP_001301837.1). MetaNetX MNXR4375.
- ATP + CoA + Propionate → ADP + phosphate + Propanoyl-CoA in the cytosol. Acetate Coenzyme A Ligase (ADP-Forming) (EC 6.2.1.13), encoded by (BC29_RS22030 or WP_000010271.1) and (WP_000078217.1 or BC29_RS01270). MetaNetX MNXR95221.
- ATP + CoA + Propionate → AMP + Propanoyl-CoA + Diphosphate in the cytosol. Acetyl Coenzyme A Synthase (Propionate) (EC 6.2.1.17), encoded by WP_000010271.1 or BC29_RS22030. MetaNetX MNXR95222.
- 3-hydroxypropionate + NAD+ ⇌ H+ + 3-oxopropanoate + NADH in the cytosol. 3-Hydroxypropionate Dehydrogenase (EC 1.1.1.59), encoded by BC29_RS14360. MetaNetX MNXR161.
- CoA + 3-oxopropanoate + NADP+ ⇌ H+ + Malonyl-CoA + NADPH in the cytosol. 3-Oxopropanoate:NADP+ oxidoreductase (decarboxylating, CoA-acetylating), encoded by WP_000799956.1 or BC29_RS04830. MetaNetX MNXR8994.
- Acetoacetate + ATP + CoA → Acetoacetyl-CoA + AMP + Diphosphate in the cytosol. Acetoacetyl Coenzyme A:Acetate Coa-Transferase (EC 6.2.1.16), encoded by (WP_000954308.1 or BC29_RS12825) and unknown gene. Rhea 16120; KEGG R01357; MetaNetX MNXR95136.
- ATP + H+ + Isobutyrate, 2-Methylpropanoate ⇌ 2-Methylpropanoyl phosphate + ADP in the cytosol. ATP:branched-chain-fatty-acid 1-phosphotransferase, encoded by WP_001290322.1.
- Succinyl-CoA ⇌ (R)-methylmalonyl-CoA(5-) in the cytosol. Methylmalonyl-CoA mutase (EC 5.4.99.2), encoded by WP_000064252.1 or BC29_RS07175. MetaNetX MNXR3604.

Genes: BC29_RS03810, BC29_RS14360, WP_000954308.1, BC29_RS12825, BC29_RS22030, WP_000010271.1, WP_000078217.1, BC29_RS01270, WP_001290322.1, BC29_RS00415, BC29_RS22035, WP_001275870.1, WP_000052201.1, BC29_RS22045, BC29_RS22040, WP_001285914.1, WP_000064252.1, BC29_RS07175, WP_000799956.1, BC29_RS04830, BC29_RS01850, BC29_RS06220, BC29_RS09880, BC29_RS06215, WP_000095707.1, WP_001301837.1, WP_001301800.1, BC29_RS21995, WP_000086716.1, BC29_RS09875, WP_000582946.1